EMBL GEMs Curtobacterium flaccumfaciens UCD AKU: Aromatic Compounds Degradation, B Ketoadipate pathway
Organism: Curtobacterium flaccumfaciens UCD AKU
5 reactions and 1 gene.
The model file names no subsystems; reactions are grouped by the subsystem or pathway that their identifiers have in BiGG, VMH, KEGG or MetaCyc, so a group may be only a fragment of its pathway.

1. 3-oxoadipate enol-lactone hydrolase (OXOAEL), EC 3.1.1.24
   H2O + 5-Oxo-4,5-dihydrofuran-2-acetate => H+ + 3-Oxoadipate  (cytosol)
   Genes: WP_017888486.1

2. 3-oxoadipate CoA-transferase (3OADPCOAT), EC 2.8.3.6
   Succinyl-CoA + 3-Oxoadipate => 3-Oxoadipyl-CoA + Succinate  (cytosol)

3. Vanillateoxygen oxidoreductase  demethylating (VNTDM), EC 1.14.13.82
   H+ + NADH + O2 + Vanillate => Formaldehyde + H2O + NAD+ + 3,4-Dihydroxybenzoate  (cytosol)

4. Protocatechuate 3 4 dioxygenase (PCADYOX), EC 1.13.11.3
   O2 + 3,4-Dihydroxybenzoate => 2 H+ + Cis,cis-Butadiene-1,2,4-tricarboxylate  (cytosol)

5. MUCCY kt (MUCCY_kt), EC 5.5.1.2
   H+ + Cis,cis-Butadiene-1,2,4-tricarboxylate => 4-Carboxymuconolactone  (cytosol)